Aminobenzoate degradation in Leptospira interrogans serovar Hardjo-prajitno
Subsystem of 38347.3 (emmamglass/PATHGENN), a genome-scale metabolic model of Leptospira interrogans serovar Hardjo-prajitno. It holds 4 reactions and 8 genes.
The model file names no subsystems; reactions are grouped by the subsystem or pathway that their identifiers have in BiGG, VMH, KEGG or MetaCyc, so a group may be only a fragment of its pathway.
Identifiers like fbt:D770_25305 are KEGG genes, often of other species, which seem to stand in for this genome's matching genes.

- Benzamide + H2O -> Benzoate + NH3 in the cytosol. Acylamide aminohydrolase (EC 3.5.1.4), encoded by fbt:D770_25305 or lagg:B0E33_10030 or lil:LA_1333.
- 4-Hydroxybenzoate + H+ -> CO2 + Phenol in the cytosol. 4-Hydroxybenzoate Carboxy-Lyase (Phenol-Forming) (EC 4.1.1.61), encoded by lie:LIF_A1901 or lil:LA_2335 or din:Selin_2041.
- 4-Nitrophenyl phosphate + H2O <-> PNP + Phosphate in the cytosol. 4-Nitrophenylphosphatase (EC 3.1.3.1, 3.1.3.2, 3.1.3.41), encoded by got:AXE85_03695.
- Benzoyl phosphate + H2O -> Phosphate + H+ + Benzoate in the cytosol. Benzoyl phosphate phosphohydrolase (EC 3.6.1.7), encoded by lil:LA_3975.

Genes: fbt:D770_25305, lagg:B0E33_10030, lil:LA_1333, lie:LIF_A1901, lil:LA_2335, din:Selin_2041, got:AXE85_03695, lil:LA_3975